Path2Models BMID000000142051: Pantothenate and CoA biosynthesis
Organism: Chlamydia psittaci GR9
3 reactions and 3 genes.
The model assigns no subsystems; reactions are grouped by the KEGG pathway of their KEGG reaction, so a group may be only a fragment of its pathway. Arrows are two-way because the pipeline did not curate directions.

1. ATP:dephospho-CoA 3'-phosphotransferase, EC 2.7.1.24
   H(+) + CoA + ADP <=> ATP + 3'-dephospho-CoA(2-)  (intracellular)
   Genes: B598_0147

2. CoA:apo-[acyl-carrier-protein] pantetheinephosphotransferase, EC 2.7.8.-, 2.7.8.7
   CoA + apo-[acyl-carrier protein] <=> adenosine 3',5'-bisphosphate + holo-[acyl-carrier protein]  (intracellular)
   Genes: B598_0515

3. L-Valine:2-oxoglutarate aminotransferase, EC 2.6.1.42, 2.6.1.6
   3-methyl-2-oxobutanoate + L-glutamate <=> L-valine zwitterion + 2-oxoglutarate  (intracellular)
   Genes: B598_0901

Genes: B598_0147, B598_0515, B598_0901